Glycerophospholipid metabolism in Lacticaseibacillus rhamnosus
Subsystem of Lactobacillus rhamnosus LOCK908 (Tjmoutinho/Lactobacillus), a genome-scale metabolic model of Lacticaseibacillus rhamnosus. It holds 10 reactions and 9 genes.
The model file names no subsystems; reactions are grouped by the subsystem or pathway that their identifiers have in BiGG, VMH, KEGG or MetaCyc, so a group may be only a fragment of its pathway.

1. sn-Glycero-3-phosphocholine glycerophosphohydrolase, EC 3.1.4.2, 3.1.4.46
   H2O + Glycerophosphocholine → H+ + Glycerol-3-phosphate + Choline  (cytosol)
   Genes: 1318634_._3_._peg_._1785 or 1318634_._3_._peg_._2785 or 1318634_._3_._peg_._790

2. sn-Glycerol-3-phosphate:NADP+ 2-oxidoreductase, EC 1.1.1.94
   NADP + Glycerol-3-phosphate ⇌ NADPH + H+ + Glycerone-phosphate  (cytosol)
   Genes: 1318634_._3_._peg_._948 or 1318634_._3_._peg_._948

3. sn-Glycerol-3-phosphate:NAD+ 2-oxidoreductase, EC 1.1.1.8, 1.1.1.94
   NAD + Glycerol-3-phosphate ⇌ NADH + H+ + Glycerone-phosphate  (cytosol)
   Genes: 1318634_._3_._peg_._948 or 1318634_._3_._peg_._948

4. Acyl-CoA:glycerone-phosphate O-acyltransferase, EC 2.3.1.42
   Glycerone-phosphate + Acyl-CoA ⇌ CoA + Acylglycerone phosphate  (cytosol)
   Genes: 1318634_._3_._peg_._559

5. sn-Glycerol-3-phosphate:(acceptor) 2-oxidoreductase, EC 1.1.5.3, 1.1.99.5
   FAD + H+ + Glycerol-3-phosphate ⇌ Glycerone-phosphate + FADH2  (cytosol)
   Genes: 1318634_._3_._peg_._626

6. sn-Glycero-3-phosphoethanolamine glycerophosphohydrolase, EC 3.1.4.2, 3.1.4.46
   H2O + Glycerophosphoethanolamine ⇌ H+ + Glycerol-3-phosphate + Aminoethanol  (cytosol)
   Genes: 1318634_._3_._peg_._1785 or 1318634_._3_._peg_._2785 or 1318634_._3_._peg_._790

7. CTP:sn-glycerol-3-phosphate cytidylyltransferase, EC 2.7.7.39
   CTP + Glycerol-3-phosphate → PPi + CDPglycerol  (cytosol)

8. ethanolamine ammonia-lyase (acetaldehyde-forming), EC 4.3.1.7
   Aminoethanol ⇌ NH3 + Acetaldehyde  (cytosol)
   Genes: 1318634_._3_._peg_._1142

9. ATP:choline phosphotransferase, EC 2.7.1.32
   ATP + Choline ⇌ ADP + H+ + Phosphocholine  (cytosol)
   Genes: 1318634_._3_._peg_._1523

10. CTP:ethanolamine-phosphate cytidylyltransferase, EC 2.7.7.14
   CTP + Phosphoethanolamine ⇌ PPi + CDPethanolamine  (cytosol)
   Genes: 1318634_._3_._peg_._1730

Genes: 1318634_._3_._peg_._1142, 1318634_._3_._peg_._948, 1318634_._3_._peg_._1785, 1318634_._3_._peg_._2785, 1318634_._3_._peg_._790, 1318634_._3_._peg_._1730, 1318634_._3_._peg_._1523, 1318634_._3_._peg_._559, 1318634_._3_._peg_._626